Carbon metabolism - Hipposideros armiger (great roundleaf bat)
KEGG pathway hai01200
Organism: Hipposideros armiger (great roundleaf bat) (Eukaryotes > Animals > Mammals > Chiroptera)
Projected from a reference pathway through KEGG orthologs, so not all of it need apply to this organism.
Class: Pathway map

## Pentose phosphate pathway (Pentose phosphate cycle) (module M00004, complete in this genome)
Step 1: beta-D-Glucose 6-phosphate => D-Glucono-1,5-lactone 6-phosphate. beta-D-Glucose 6-phosphate + NADP+ <=> D-Glucono-1,5-lactone 6-phosphate + NADPH + H+ (R02736, EC 1.1.1.363, 1.1.1.49). Catalysed by glucose-6-phosphate 1-dehydrogenase: G6PD (109377343); hexose-6-phosphate dehydrogenase: H6PD (109381286). Alternatively: beta-D-Glucose 6-phosphate + NAD+ <=> D-Glucono-1,5-lactone 6-phosphate + NADH + H+ (R10907, EC 1.1.1.363). Catalysed by glucose-6-phosphate 1-dehydrogenase: G6PD.
Step 2: D-Glucono-1,5-lactone 6-phosphate => 6-Phospho-D-gluconate. D-Glucono-1,5-lactone 6-phosphate + H2O <=> 6-Phospho-D-gluconate (R02035, EC 3.1.1.31). Catalysed by 6-phosphogluconolactonase: PGLS (109382355); hexose-6-phosphate dehydrogenase: H6PD.
Step 3: 6-Phospho-D-gluconate => D-Ribulose 5-phosphate. 6-Phospho-D-gluconate + NADP+ <=> D-Ribulose 5-phosphate + CO2 + NADPH + H+ (R01528, EC 1.1.1.44). Catalysed by 6-phosphogluconate dehydrogenase: PGD (109381236). Alternatively: 6-Phospho-D-gluconate + NAD+ <=> D-Ribulose 5-phosphate + CO2 + NADH + H+ (R10221, EC 1.1.1.343). Catalysed by 6-phosphogluconate dehydrogenase: PGD.
Step 4: D-Ribulose 5-phosphate <=> D-Xylulose 5-phosphate (R01529, EC 5.1.3.1). Catalysed by ribulose-phosphate 3-epimerase: RPE (109390436).
Step 5: From the product of step 3: D-Ribulose 5-phosphate <=> D-Ribose 5-phosphate. D-Ribose 5-phosphate <=> D-Ribulose 5-phosphate (R01056, EC 5.3.1.6). Catalysed by ribose 5-phosphate isomerase A: RPIA (109377885).
Step 6: D-Ribose 5-phosphate + D-Xylulose 5-phosphate <=> Sedoheptulose 7-phosphate + D-Glyceraldehyde 3-phosphate. Sedoheptulose 7-phosphate + D-Glyceraldehyde 3-phosphate <=> D-Ribose 5-phosphate + D-Xylulose 5-phosphate (R01641, EC 2.2.1.1). Catalysed by transketolase: TKTL2 (109386950), TKTL1 (109394329), TKT (109395952).
Step 7: Sedoheptulose 7-phosphate + D-Glyceraldehyde 3-phosphate <=> D-Erythrose 4-phosphate + D-Fructose 6-phosphate (R08575, EC 2.2.1.2). Catalysed by transaldolase: TALDO1 (109375620).
Step 8: D-Erythrose 4-phosphate + D-Xylulose 5-phosphate <=> D-Fructose 6-phosphate + D-Glyceraldehyde 3-phosphate. D-Fructose 6-phosphate + D-Glyceraldehyde 3-phosphate <=> D-Erythrose 4-phosphate + D-Xylulose 5-phosphate (R01067, EC 2.2.1.1). Catalysed by transketolase: TKTL2, TKTL1, TKT.
Step 9: D-Fructose 6-phosphate <=> alpha-D-Glucose 6-phosphate. alpha-D-Glucose 6-phosphate <=> D-Fructose 6-phosphate (R13199, EC 5.3.1.9). Catalysed by glucose-6-phosphate isomerase: GPI (109389189).
Step 10: alpha-D-Glucose 6-phosphate <=> beta-D-Glucose 6-phosphate (R02739, EC 5.3.1.9). Catalysed by glucose-6-phosphate isomerase: GPI.

## Glycolysis (Embden-Meyerhof pathway), glucose => pyruvate (module M00001, complete in this genome)
Step 1: alpha-D-Glucose => alpha-D-Glucose 6-phosphate. ATP + alpha-D-Glucose <=> ADP + alpha-D-Glucose 6-phosphate (R01786, EC 2.7.1.1, 2.7.1.2). Catalysed by hexokinase: HK2 (109371220), HKDC1 (109372136), HK1 (109372148), HK3 (109389785); glucokinase: GCK (109373004). Alternatively: alpha-D-Glucose + ADP <=> alpha-D-Glucose 6-phosphate + AMP (R09085, EC 2.7.1.147). Catalysed by ADP-dependent glucokinase: ADPGK (109391764).
Step 2: alpha-D-Glucose 6-phosphate <=> D-Fructose 6-phosphate. Reaction R13199 (GPI), as in step 9 of module M00004.
Step 3: D-Fructose 6-phosphate => D-Fructose 1,6-bisphosphate. ATP + D-Fructose 6-phosphate <=> ADP + D-Fructose 1,6-bisphosphate (R00756, EC 2.7.1.11). Catalysed by 6-phosphofructokinase 1: PFKL (109372105), 109372334, PFKM (109372520).
Step 4: D-Fructose 1,6-bisphosphate <=> Glycerone phosphate + D-Glyceraldehyde 3-phosphate (R01068, EC 4.1.2.13). Catalysed by fructose-bisphosphate aldolase, class I: ALDOC (109385171), ALDOA (109385937), ALDOB (109395039).
Step 5: Glycerone phosphate <=> D-Glyceraldehyde 3-phosphate. D-Glyceraldehyde 3-phosphate <=> Glycerone phosphate (R01015, EC 5.3.1.1). Catalysed by triosephosphate isomerase (TIM): TPI1 (109373682).
Step 6: D-Glyceraldehyde 3-phosphate <=> 3-Phospho-D-glyceroyl phosphate. D-Glyceraldehyde 3-phosphate + Orthophosphate + NAD+ <=> 3-Phospho-D-glyceroyl phosphate + NADH + H+ (R01061, EC 1.2.1.12). Catalysed by glyceraldehyde 3-phosphate dehydrogenase (phosphorylating): 109373282, GAPDH (109373651), 109378888, 109381792, 109388084, 109389938, 109392368, 109392523, 109395142, 109395866.
Step 7: 3-Phospho-D-glyceroyl phosphate <=> 3-Phospho-D-glycerate. ATP + 3-Phospho-D-glycerate <=> ADP + 3-Phospho-D-glyceroyl phosphate (R01512, EC 2.7.2.3). Catalysed by phosphoglycerate kinase: PGK2 (109373888), PGK1 (109385687).
Step 8: 3-Phospho-D-glycerate <=> 2-Phospho-D-glycerate. 2-Phospho-D-glycerate <=> 3-Phospho-D-glycerate (R01518, EC 5.4.2.11). Catalysed by 2,3-bisphosphoglycerate-dependent phosphoglycerate mutase: PGAM2 (109373025), PGAM1 (109379602).
Step 9: 2-Phospho-D-glycerate <=> Phosphoenolpyruvate. 2-Phospho-D-glycerate <=> Phosphoenolpyruvate + H2O (R00658, EC 4.2.1.11). Catalysed by enolase 1/2/3: ENO2 (109373678), ENO1 (109381297), ENO3 (109394642); enolase 4: ENO4 (109382997).
Step 10: Phosphoenolpyruvate => Pyruvate. ATP + Pyruvate <=> ADP + Phosphoenolpyruvate (R00200, EC 2.7.1.40). Catalysed by pyruvate kinase: PKM (109391752); pyruvate kinase isozymes R/L: PKLR (109393365).

## Citrate cycle (TCA cycle, Krebs cycle) (module M00009, complete in this genome)
Step 1: Acetyl-CoA + Oxaloacetate <=> Citrate. Citrate + CoA <=> Acetyl-CoA + H2O + Oxaloacetate (R00351, EC 2.3.3.1). Catalysed by citrate synthase: CS (109396896).
Step 2: Citrate => Isocitrate. Citrate <=> cis-Aconitate + H2O (R01325, EC 4.2.1.3). Catalysed by aconitate hydratase: ACO1 (109376689), ACO2 (109392242). Then: Isocitrate <=> cis-Aconitate + H2O (R01900, EC 4.2.1.3). Catalysed by aconitate hydratase: ACO1, ACO2. Alternatively: Citrate <=> Isocitrate (R01324, EC 4.2.1.3). Catalysed by aconitate hydratase: ACO1, ACO2.
Step 3: Isocitrate => 2-Oxoglutarate. Isocitrate + NADP+ <=> Oxalosuccinate + NADPH + H+ (R01899, EC 1.1.1.42). Catalysed by isocitrate dehydrogenase: IDH2 (109381411), IDH1 (109388334). Then: Oxalosuccinate <=> 2-Oxoglutarate + CO2 (R00268, EC 1.1.1.42). Catalysed by isocitrate dehydrogenase: IDH2, IDH1. Alternatively: Isocitrate + NADP+ <=> 2-Oxoglutarate + CO2 + NADPH + H+ (R00267, EC 1.1.1.42). Catalysed by isocitrate dehydrogenase: IDH2, IDH1. Alternatively: Isocitrate + NAD+ <=> 2-Oxoglutarate + CO2 + NADH + H+ (R00709, EC 1.1.1.41). Catalysed by isocitrate dehydrogenase (NAD+): IDH3A (109381453), IDH3B (109384445), 109387447, IDH3G (109394340).
Step 4: 2-Oxoglutarate + Enzyme N6-(lipoyl)lysine => [Dihydrolipoyllysine-residue succinyltransferase] S-succinyldihydrolipoyllysine. 2-Oxoglutarate + Thiamin diphosphate <=> 3-Carboxy-1-hydroxypropyl-ThPP + CO2 (R00621, EC 1.2.4.2). Catalysed by 2-oxoglutarate dehydrogenase E1 component: OGDH (109373018), OGDHL (109389491). Then: 3-Carboxy-1-hydroxypropyl-ThPP + Enzyme N6-(lipoyl)lysine <=> [Dihydrolipoyllysine-residue succinyltransferase] S-succinyldihydrolipoyllysine + Thiamin diphosphate (R03316, EC 1.2.4.2). Catalysed by 2-oxoglutarate dehydrogenase E1 component: OGDH, OGDHL. Alternatively: 2-Oxoglutarate + Enzyme N6-(lipoyl)lysine <=> [Dihydrolipoyllysine-residue succinyltransferase] S-succinyldihydrolipoyllysine + CO2 (R01700, EC 1.2.4.2). Catalysed by 2-oxoglutarate dehydrogenase E1 component: OGDH, OGDHL.
Step 5: [Dihydrolipoyllysine-residue succinyltransferase] S-succinyldihydrolipoyllysine => Succinyl-CoA + Enzyme N6-(dihydrolipoyl)lysine. Succinyl-CoA + Enzyme N6-(dihydrolipoyl)lysine <=> CoA + [Dihydrolipoyllysine-residue succinyltransferase] S-succinyldihydrolipoyllysine (R02570, EC 2.3.1.61). Catalysed by 2-oxoglutarate dehydrogenase E2 component (dihydrolipoamide succinyltransferase): DLST (109381605).
Step 6: Enzyme N6-(dihydrolipoyl)lysine => Enzyme N6-(lipoyl)lysine. Enzyme N6-(dihydrolipoyl)lysine + NAD+ <=> Enzyme N6-(lipoyl)lysine + NADH + H+ (R07618, EC 1.8.1.4). Catalysed by dihydrolipoyl dehydrogenase: DLD (109372674).
Step 7: Succinyl-CoA <=> Succinate. GTP + Succinate + CoA <=> GDP + Orthophosphate + Succinyl-CoA (R00432, EC 6.2.1.4). Catalysed by succinyl-CoA synthetase alpha subunit: SUCLG1 (109378042); succinyl-CoA synthetase beta subunit: SUCLA2 (109387142), SUCLG2 (109387885). Alternatively: ITP + Succinate + CoA <=> IDP + Orthophosphate + Succinyl-CoA (R00727, EC 6.2.1.4). Catalysed by succinyl-CoA synthetase alpha subunit: SUCLG1; succinyl-CoA synthetase beta subunit: SUCLA2, SUCLG2.
Step 8: Succinate <=> Fumarate. Quinone + Succinate <=> Hydroquinone + Fumarate (R02164, EC 1.3.5.1). Catalysed by succinate dehydrogenase (ubiquinone) flavoprotein subunit: SDHA (109371695); succinate dehydrogenase (ubiquinone) iron-sulfur subunit: SDHB (109389410); succinate dehydrogenase (ubiquinone) cytochrome b560 subunit: SDHC (109376939); succinate dehydrogenase (ubiquinone) membrane anchor subunit: SDHD (109388702).
Step 9: Fumarate <=> (S)-Malate. (S)-Malate <=> Fumarate + H2O (R01082, EC 4.2.1.2). Catalysed by fumarate hydratase, class II: FH (109385365).
Step 10: (S)-Malate <=> Oxaloacetate. (S)-Malate + NAD+ <=> Oxaloacetate + NADH + H+ (R00342, EC 1.1.1.37). Catalysed by malate dehydrogenase: MDH1 (109378994); malate dehydrogenase: MDH2 (109385021).

## Glycine cleavage system (module M00621, complete in this genome)
Step 1: Glycine + Lipoylprotein <=> [Protein]-S8-aminomethyldihydrolipoyllysine + CO2 (R03425, EC 1.4.4.2). Catalysed by glycine cleavage system P protein (glycine dehydrogenase): GLDC (109394572).
Step 2: [Protein]-S8-aminomethyldihydrolipoyllysine + Tetrahydrofolate <=> Dihydrolipoylprotein + 5,10-Methylenetetrahydrofolate + Ammonia (R04125, EC 2.1.2.10). Catalysed by glycine cleavage system T protein (aminomethyltransferase): AMT (109376100).
Step 3: Dihydrolipoylprotein => Lipoylprotein. Dihydrolipoylprotein + NAD+ <=> Lipoylprotein + NADH + H+ (R03815, EC 1.8.1.4). Catalysed by dihydrolipoyl dehydrogenase: DLD.
Step 4: From the substrate of step 2: Glycine + Tetrahydrofolate => Ammonia + 5,10-Methylenetetrahydrofolate. Glycine + Tetrahydrofolate + NAD+ <=> 5,10-Methylenetetrahydrofolate + Ammonia + CO2 + NADH + H+ (R01221, EC 1.4.1.27). Catalysed by glycine cleavage system P protein (glycine dehydrogenase): GLDC; dihydrolipoyl dehydrogenase: DLD; glycine cleavage system T protein (aminomethyltransferase): AMT; glycine cleavage system H protein: 109376439.

## Serine biosynthesis, glycerate-3P => serine (module M00020, complete in this genome)
Step 1: 3-Phospho-D-glycerate => 3-Phosphonooxypyruvate. 3-Phospho-D-glycerate + NAD+ <=> 3-Phosphonooxypyruvate + NADH + H+ (R01513, EC 1.1.1.95). Catalysed by D-3-phosphoglycerate dehydrogenase / 2-oxoglutarate reductase: PHGDH (109389869).
Step 2: 3-Phosphonooxypyruvate => O-Phospho-L-serine. O-Phospho-L-serine + 2-Oxoglutarate <=> 3-Phosphonooxypyruvate + L-Glutamate (R04173, EC 2.6.1.52). Catalysed by phosphoserine aminotransferase: PSAT1 (109385748).
Step 3: O-Phospho-L-serine => L-Serine. O-Phospho-L-serine + H2O <=> L-Serine + Orthophosphate (R00582, EC 3.1.3.3). Catalysed by phosphoserine phosphatase: PSPH (109376277).

## Propanoyl-CoA metabolism, propanoyl-CoA => succinyl-CoA (module M00741, complete in this genome)
Step 1: Propanoyl-CoA => (S)-Methylmalonyl-CoA. ATP + Propanoyl-CoA + HCO3- <=> ADP + Orthophosphate + (S)-Methylmalonyl-CoA (R01859, EC 6.4.1.3). Catalysed by propionyl-CoA carboxylase alpha subunit: PCCA (109393923); propionyl-CoA carboxylase beta subunit: PCCB (109389240).
Step 2: (S)-Methylmalonyl-CoA => (R)-Methylmalonyl-CoA. (R)-Methylmalonyl-CoA <=> (S)-Methylmalonyl-CoA (R02765, EC 5.1.99.1). Catalysed by methylmalonyl-CoA/ethylmalonyl-CoA epimerase: MCEE (109372172).
Step 3: (R)-Methylmalonyl-CoA <=> Succinyl-CoA (R00833, EC 5.4.99.2). Catalysed by methylmalonyl-CoA mutase: MMUT (109371886).

## Reductive pentose phosphate cycle (Calvin cycle) (module M00165, partly present)
Step 1: CO2 + D-Ribulose 1,5-bisphosphate => 3-Phospho-D-glycerate. Reaction R00024. No gene is listed for this step.
Step 2: 3-Phospho-D-glycerate <=> 3-Phospho-D-glyceroyl phosphate. Reaction R01512 (PGK2, PGK1), as in step 7 of module M00001.
Step 3: 3-Phospho-D-glyceroyl phosphate <=> D-Glyceraldehyde 3-phosphate. Reaction R01061 (109373282, GAPDH, 109378888, 109381792, 109388084, 109389938, 109392368, 109392523, 109395142, 109395866), as in step 6 of module M00001.
Step 4: D-Glyceraldehyde 3-phosphate <=> Glycerone phosphate. Reaction R01015 (TPI1), as in step 5 of module M00001.
Step 5: D-Glyceraldehyde 3-phosphate + Glycerone phosphate <=> D-Fructose 1,6-bisphosphate. Reaction R01068 (ALDOC, ALDOA, ALDOB), as in step 4 of module M00001.
Step 6: D-Fructose 1,6-bisphosphate => D-Fructose 6-phosphate. D-Fructose 1,6-bisphosphate + H2O <=> D-Fructose 6-phosphate + Orthophosphate (R00762, EC 3.1.3.11). Catalysed by fructose-1,6-bisphosphatase I: FBP2 (109396724), FBP1 (109396732).
Step 7: D-Fructose 6-phosphate + D-Glyceraldehyde 3-phosphate <=> D-Erythrose 4-phosphate + D-Xylulose 5-phosphate. Reaction R01067 (TKTL2, TKTL1, TKT), as in step 8 of module M00004.
Step 8: D-Erythrose 4-phosphate + Glycerone phosphate => Sedoheptulose 1,7-bisphosphate. Sedoheptulose 1,7-bisphosphate <=> Glycerone phosphate + D-Erythrose 4-phosphate (R01829, EC 4.1.2.13). Catalysed by fructose-bisphosphate aldolase, class I: ALDOC, ALDOA, ALDOB.
Step 9: From the product of step 7: D-Erythrose 4-phosphate + D-Fructose 6-phosphate <=> Sedoheptulose 7-phosphate + D-Glyceraldehyde 3-phosphate. Reaction R08575 (TALDO1), as in step 7 of module M00004.
Step 10: From the product of step 8: Sedoheptulose 1,7-bisphosphate => Sedoheptulose 7-phosphate. Reaction R01845. No gene is listed for this step.
Step 11: Sedoheptulose 7-phosphate + D-Glyceraldehyde 3-phosphate <=> D-Ribose 5-phosphate + D-Xylulose 5-phosphate. Reaction R01641 (TKTL2, TKTL1, TKT), as in step 6 of module M00004.
Step 12: D-Ribose 5-phosphate <=> D-Ribulose 5-phosphate. Reaction R01056 (RPIA), as in step 5 of module M00004.
Step 13: From the product of step 11: D-Xylulose 5-phosphate <=> D-Ribulose 5-phosphate. Reaction R01529 (RPE), as in step 4 of module M00004.
Step 14: D-Ribulose 5-phosphate => D-Ribulose 1,5-bisphosphate. Reaction R01523. No gene is listed for this step.

## Photorespiration (module M00532, partly present)
Step 1: D-Ribulose 1,5-bisphosphate => 2-Phosphoglycolate + 3-Phospho-D-glycerate. Reaction R03140. No gene is listed for this step.
Step 2: 2-Phosphoglycolate => Glycolate. 2-Phosphoglycolate + H2O <=> Glycolate + Orthophosphate (R01334, EC 3.1.3.18). Catalysed by phosphoglycolate phosphatase: PGP (109385874).
Step 3: Glycolate + Oxygen <=> Glyoxylate + Hydrogen peroxide (R00475, EC 1.1.3.15). Catalysed by (S)-2-hydroxy-acid oxidase: HAO1 (109383817), HAO2 (109389878).
Step 4: Hydrogen peroxide => Oxygen. 2 Hydrogen peroxide <=> Oxygen + 2 H2O (R00009, EC 1.11.1.6). Catalysed by catalase: CAT (109381147).
Step 5: From the product of step 3: Glyoxylate + L-Glutamate => 2-Oxoglutarate + Glycine. Glycine + 2-Oxoglutarate <=> Glyoxylate + L-Glutamate (R00372, EC 2.6.1.44). Catalysed by alanine-glyoxylate transaminase / (R)-3-amino-2-methylpropionate-pyruvate transaminase: AGXT2 (109385510); alanine-glyoxylate transaminase / serine-glyoxylate transaminase / serine-pyruvate transaminase: AGXT (109374113).
  Alternative to step 5: Glyoxylate => Glycine. L-Alanine + Glyoxylate <=> Pyruvate + Glycine (R00369, EC 2.6.1.44). Catalysed by alanine-glyoxylate transaminase / (R)-3-amino-2-methylpropionate-pyruvate transaminase: AGXT2; alanine-glyoxylate transaminase / serine-glyoxylate transaminase / serine-pyruvate transaminase: AGXT.
Step 6: Glycine => L-Serine. 5,10-Methylenetetrahydrofolate + Glycine + H2O <=> Tetrahydrofolate + L-Serine (R00945, EC 2.1.2.1). Catalysed by glycine hydroxymethyltransferase: SHMT1 (109390332), SHMT2 (109390732).
Step 7: L-Serine + Glyoxylate <=> Hydroxypyruvate + Glycine (R00588, EC 2.6.1.45). Catalysed by alanine-glyoxylate transaminase / serine-glyoxylate transaminase / serine-pyruvate transaminase: AGXT.
Step 8: Hydroxypyruvate => D-Glycerate. Reaction R01388 or R01392. No gene is listed for this step.
Step 9: D-Glycerate => 3-Phospho-D-glycerate. Reaction R01514. No gene is listed for this step.
Step 10: From the product of step 7: Glycine => Ammonia. Reaction R01221 (GLDC, DLD, AMT, 109376439), as in step 4 of module M00621.

## Malonate semialdehyde pathway, propanoyl-CoA => acetyl-CoA (module M00013, partly present)
Step 1: Propanoyl-CoA => Propenoyl-CoA. Electron-transferring flavoprotein + Propanoyl-CoA <=> Reduced electron-transferring flavoprotein + Propenoyl-CoA (R04432, EC 1.3.8.1). Catalysed by butyryl-CoA dehydrogenase: ACADS (109386149). Alternatively: Propanoyl-CoA + Oxygen <=> Propenoyl-CoA + Hydrogen peroxide (R12356, EC 1.3.3.6). Catalysed by acyl-CoA oxidase: ACOX3 (109372914), ACOX1 (109383700).
Step 2: Propenoyl-CoA => 3-Hydroxypropionyl-CoA. 3-Hydroxypropionyl-CoA <=> Propenoyl-CoA + H2O (R03045, EC 4.2.1.17). Catalysed by enoyl-CoA hydratase: ECHS1 (109383526).
Step 3: 3-Hydroxypropionyl-CoA => 3-Hydroxypropanoate. 3-Hydroxypropanoate + CoA <=> 3-Hydroxypropionyl-CoA + H2O (R03158, EC 3.1.2.4). Catalysed by 3-hydroxyisobutyryl-CoA hydrolase: HIBCH (109372954).
Step 4: 3-Hydroxypropanoate => 3-Oxopropanoate. Reaction R01608. No gene is listed for this step.
Step 5: 3-Oxopropanoate => Acetyl-CoA. 3-Oxopropanoate + CoA + NAD+ <=> Acetyl-CoA + CO2 + NADH + H+ (R00705, EC 1.2.1.18, 1.2.1.27). Catalysed by malonate-semialdehyde dehydrogenase (acetylating) / methylmalonate-semialdehyde dehydrogenase: ALDH6A1 (109381561). Alternatively: 3-Oxopropanoate + CoA + NADP+ <=> Acetyl-CoA + CO2 + NADPH + H+ (R00706, EC 1.2.1.18). Catalysed by malonate-semialdehyde dehydrogenase (acetylating) / methylmalonate-semialdehyde dehydrogenase: ALDH6A1.

## C4-dicarboxylic acid cycle, NAD - malic enzyme type (module M00171, partly present)
Step 1: Phosphoenolpyruvate => Oxaloacetate. Reaction R00345. No gene is listed for this step.
Step 2: Oxaloacetate <=> L-Aspartate. L-Aspartate + 2-Oxoglutarate <=> Oxaloacetate + L-Glutamate (R00355, EC 2.6.1.1). Catalysed by aspartate aminotransferase, cytoplasmic: GOT1 (109379693), GOT1L1 (109393578); aspartate aminotransferase, mitochondrial: GOT2 (109394433).
Step 3: L-Aspartate <=> Oxaloacetate. Reaction R00355 (GOT1, GOT1L1, GOT2), as in step 2 of module M00171.
Step 4: Oxaloacetate <=> (S)-Malate. Reaction R00342 (MDH1, MDH2), as in step 10 of module M00009.
Step 5: (S)-Malate <=> Pyruvate. (S)-Malate + NAD+ <=> Pyruvate + CO2 + NADH + H+ (R00214, EC 1.1.1.38). Catalysed by malate dehydrogenase (oxaloacetate-decarboxylating): ME2 (109373588).
Step 6: Pyruvate <=> L-Alanine. L-Alanine + 2-Oxoglutarate <=> Pyruvate + L-Glutamate (R00258, EC 2.6.1.2). Catalysed by alanine transaminase: GPT (109375063), GPT2 (109383061).
Step 7: L-Alanine <=> Pyruvate. Reaction R00258 (GPT, GPT2), as in step 6 of module M00171.
Step 8: Pyruvate => Phosphoenolpyruvate. Reaction R00206. No gene is listed for this step.

## Further reactions
  Crotonoyl-CoA <=> (S)-3-Hydroxybutanoyl-CoA. (S)-3-Hydroxybutanoyl-CoA <=> Crotonoyl-CoA + H2O (R03026, EC 4.2.1.17). Catalysed by enoyl-CoA hydratase: ECHS1.
  Acetoacetyl-CoA <=> Acetyl-CoA. 2 Acetyl-CoA <=> CoA + Acetoacetyl-CoA (R00238, EC 2.3.1.9). Catalysed by acetyl-CoA C-acetyltransferase: ACAT1 (109371557).
  (2S)-Ethylmalonyl-CoA <=> (2R)-Ethylmalonyl-CoA (R09979, EC 5.1.99.1). Catalysed by methylmalonyl-CoA/ethylmalonyl-CoA epimerase: MCEE.
  Pyruvate => Oxaloacetate. ATP + Pyruvate + HCO3- <=> ADP + Orthophosphate + Oxaloacetate (R00344, EC 6.4.1.1). Catalysed by pyruvate carboxylase: PC (109384206).
  D-Glycerate => 2-Phospho-D-glycerate. D-Glycerate + ATP <=> 2-Phospho-D-glycerate + ADP (R08572, EC 2.7.1.165). Catalysed by glycerate 2-kinase: GLYCTK (109373884).
  Acetate => Acetyl-CoA. ATP + Acetate + CoA <=> AMP + Diphosphate + Acetyl-CoA (R00235, EC 6.2.1.1). Catalysed by acetyl-CoA synthetase: ACSS1 (109377169), ACSS2 (109389589).
  Glycerone => Glycerone phosphate. ATP + Glycerone <=> ADP + Glycerone phosphate (R01011, EC 2.7.1.29). Catalysed by triose/dihydroxyacetone kinase / FAD-AMP lyase (cyclizing): TKFC (109389969).
  (S)-Malate <=> Pyruvate + CO2. (S)-Malate + NADP+ <=> Pyruvate + CO2 + NADPH + H+ (R00216, EC 1.1.1.40). Catalysed by malate dehydrogenase (oxaloacetate-decarboxylating)(NADP+): ME3 (109383264), ME1 (109388071).
  D-Ribose 5-phosphate <=> 5-Phospho-alpha-D-ribose 1-diphosphate. ATP + D-Ribose 5-phosphate <=> AMP + 5-Phospho-alpha-D-ribose 1-diphosphate (R01049, EC 2.7.6.1). Catalysed by ribose-phosphate pyrophosphokinase: PRPS1L1 (109386977), PRPS2 (109387384), PRPS1 (109393357).
  2-Oxoglutarate <=> L-Glutamate. L-Glutamate + NADP+ + H2O <=> 2-Oxoglutarate + Ammonia + NADPH + H+ (R00248, EC 1.4.1.3). Catalysed by glutamate dehydrogenase (NAD(P)+): GLUD1 (109392212).
  Pyruvate => Acetyl-CoA. Pyruvate + CoA + NAD+ <=> Acetyl-CoA + CO2 + NADH + H+ (R00209, EC 1.2.1.104). Catalysed by pyruvate dehydrogenase E1 component subunit alpha: PDHA2 (109385331), PDHA1 (109395656); pyruvate dehydrogenase E1 component subunit beta: PDHB (109388248); dihydrolipoyl dehydrogenase: DLD; pyruvate dehydrogenase E2 component (dihydrolipoyllysine-residue acetyltransferase): DLAT (109388697).
  Butanoyl-CoA => Crotonoyl-CoA. Butanoyl-CoA + FAD <=> FADH2 + Crotonoyl-CoA (R01175, EC 1.3.3.6, 1.3.8.1). Catalysed by acyl-CoA oxidase: ACOX3, ACOX1; butyryl-CoA dehydrogenase: ACADS.
  2-Oxoglutarate => Succinyl-CoA. 2-Oxoglutarate + CoA + NAD+ <=> Succinyl-CoA + CO2 + NADH + H+ (R08549, EC 1.2.1.105). Catalysed by 2-oxoglutarate dehydrogenase E1 component: OGDH, OGDHL; dihydrolipoyl dehydrogenase: DLD; 2-oxoglutarate dehydrogenase E2 component (dihydrolipoamide succinyltransferase): DLST.
  alpha-D-Glucose 6-phosphate <=> beta-D-Fructose 6-phosphate (R02740, EC 5.3.1.9). Catalysed by glucose-6-phosphate isomerase: GPI.
  L-Serine => Ammonia + Pyruvate. L-Serine <=> Pyruvate + Ammonia (R00220, EC 4.3.1.17, 4.3.1.19). Catalysed by L-serine/L-threonine ammonia-lyase: SDSL (109382214), SDS (109382232).
  Ammonia => Carbamoyl phosphate. 2 ATP + Ammonia + CO2 + H2O <=> 2 ADP + Orthophosphate + Carbamoyl phosphate (R00149, EC 6.3.4.16). Catalysed by carbamoyl-phosphate synthase (ammonia): CPS1 (109390430).
  D-Gluconic acid => 6-Phospho-D-gluconate. ATP + D-Gluconic acid <=> ADP + 6-Phospho-D-gluconate (R01737, EC 2.7.1.12). Catalysed by gluconokinase: IDNK (109374024).
  Formaldehyde => Formate. S-Formylglutathione + H2O <=> Formate + Glutathione (R00527, EC 3.1.2.12). Catalysed by S-formylglutathione hydrolase: ESD (109388322).
  Formaldehyde => Formate. S-(Hydroxymethyl)glutathione + NAD+ <=> S-Formylglutathione + NADH + H+ (R06983, EC 1.1.1.284). Catalysed by S-(hydroxymethyl)glutathione dehydrogenase / alcohol dehydrogenase: ADH5 (109392931).
  D-Glucono-1,5-lactone => D-Gluconic acid. D-Glucono-1,5-lactone + H2O <=> D-Gluconic acid (R01519, EC 3.1.1.17). Catalysed by gluconolactonase: RGN (109386423).

## Modules complete in this genome
  Serine biosynthesis, glycerate-3P => serine (M00020)
  Citrate cycle, first carbon oxidation, oxaloacetate => 2-oxoglutarate (M00010)
  Citrate cycle, second carbon oxidation, 2-oxoglutarate => oxaloacetate (M00011)
  Glycolysis, core module involving three-carbon compounds (M00002)
  Pentose phosphate pathway (Pentose phosphate cycle) (M00004)
  PRPP biosynthesis, ribose-5P => PRPP (M00005)
  Pentose phosphate pathway, oxidative phase, glucose-6P => ribulose-5P (M00006)
  Glycolysis (Embden-Meyerhof pathway), glucose => pyruvate (M00001)
  Pentose phosphate pathway, non-oxidative phase, fructose-6P => ribose-5P (M00007)
  Citrate cycle (TCA cycle, Krebs cycle) (M00009)
  Propanoyl-CoA metabolism, propanoyl-CoA => succinyl-CoA (M00741)
  Glycine cleavage system (M00621)
  Pyruvate oxidation, pyruvate => acetyl-CoA (M00307)
